Aromatic Compounds Degradation, Gallic acid Metabolism in an organism or community that the file does not name
Subsystem of 598 (SBRG/Pseudomonas_putida_GEMs), a genome-scale metabolic model of an organism or community that the file does not name. It holds 4 reactions and 6 genes.
The model file names no subsystems; reactions are grouped by the subsystem or pathway that their identifiers have in BiGG, VMH, KEGG or MetaCyc, so a group may be only a fragment of its pathway.

reaction | equation | compartment | EC | gene rule | PMID
Gallic acid dioxygenase | Gallic acid + O2 -> 2 H+ + 4-oxalomesaconate (keto form) | cytosol | - | glllA [PP_2518] | -
4 oxalmesaconate isomerase | 4-oxalomesaconate (keto form) <-> 4-Carboxy-2-hydroxyhexa-2,4-dienedioate | cytosol | 5.3.3.10 | PP_2513 or 12633_02715 | -
4 oxalmesaconate hydratase | H2O + 4-Carboxy-2-hydroxyhexa-2,4-dienedioate -> 4-oxalcitromalate | cytosol | 4.2.1.80 | gllB [PP_2515] or 12633_02713 | -
4 oxalcitromalate aldolase | 4-oxalcitromalate -> Oxaloacetate + Pyruvate | cytosol | 4.1.3.17 | PP_2514 | -

Genes: glllA, PP_2514, gllB, 12633_02713, PP_2513, 12633_02715